SRR9274897.asm1 (Gibbons-Lab/2021_microbiome_course_data): PHAs Metabolism
Organism: an organism or community that the file does not name
94 reactions and 3 genes.
The model file names no subsystems; reactions are grouped by the subsystem or pathway that their identifiers have in BiGG, VMH, KEGG or MetaCyc, so a group may be only a fragment of its pathway.

1. 3 Hydroxyacyl ACPCoA Transacylase
   (R)-3-Hydroxyoctanoyl-[acyl-carrier protein] + CoA <=> Acyl carrier protein + (R)-Hydroxyoctanoyl-CoA  (cytosol)

2. 3 hydroxyacyl Coa dehydratase   3R  3 hydroxyoctanoyl CoA
   (R)-Hydroxyoctanoyl-CoA <=> H2O + Trans-Oct-2-enoyl-CoA  (cytosol)
   Genes: k141_79_65

3. R hydroxy acyl CoA thioesterase  C80
   (R)-Hydroxyoctanoyl-CoA + H2O => 3 hydroxyoctanoic acid + CoA + H+  (cytosol)

4. R 3 Hydroxyacid Acyl CoA Synthetase  C80
   3 hydroxyoctanoic acid + ATP + CoA => (R)-Hydroxyoctanoyl-CoA + AMP + Diphosphate  (cytosol)
   Genes: k141_163_32

5. 3R  3 Hydroxyacyl CoANADP oxidoreductase, EC 1.1.1.36
   3-Oxooctanoyl-CoA + H+ + NADPH <=> (R)-Hydroxyoctanoyl-CoA + NADP+  (cytosol)
   Genes: k141_159_17

6. R 3 Hydroxyacid Acyl CoA Synthetase  C40
   ATP + (R)-3-Hydroxybutanoate + CoA => (R)-3-Hydroxybutyryl-CoA + AMP + Diphosphate  (cytosol)
   Genes: k141_163_32

7. 3R  3 Hydroxyacyl CoANADP oxidoreductase, EC 1.1.1.36
   3-Oxodecanoyl-CoA + H+ + NADPH <=> (R)-Hydroxydecanoyl-CoA + NADP+  (cytosol)
   Genes: k141_159_17

8. 3 hydroxyacyl Coa dehydratase   3R  3 hydroxydecanoyl CoA
   (R)-Hydroxydecanoyl-CoA <=> Trans-Dec-2-enoyl-CoA + H2O  (cytosol)
   Genes: k141_79_65

9. R hydroxy acyl CoA thioesterase  C100
   (R)-Hydroxydecanoyl-CoA + H2O => 3 hydroxydecanoic acid + CoA + H+  (cytosol)

10. R 3 Hydroxyacid Acyl CoA Synthetase  C100
   3 hydroxydecanoic acid + ATP + CoA => (R)-Hydroxydecanoyl-CoA + AMP + Diphosphate  (cytosol)
   Genes: k141_163_32

11. R  Hydroxyacyl CoANADP oxidoreductase
   3-Oxododecanoyl-CoA + H+ + NADPH <=> (R)-3-Hydroxydodecanoyl-CoA + NADP+  (cytosol)
   Genes: k141_159_17

12. 3 hydroxyacyl Coa dehydratase   3R  3 hydroxydodecanoyl CoA
   (R)-3-Hydroxydodecanoyl-CoA <=> Trans-Dodec-2-enoyl-CoA + H2O  (cytosol)
   Genes: k141_79_65

13. R hydroxy acyl CoA thioesterase  C120
   (R)-3-Hydroxydodecanoyl-CoA + H2O => 3 Hydroxydodecanoic acid + CoA + H+  (cytosol)

14. R 3 Hydroxyacid Acyl CoA Synthetase  C120
   3 Hydroxydodecanoic acid + ATP + CoA => (R)-3-Hydroxydodecanoyl-CoA + AMP + Diphosphate  (cytosol)
   Genes: k141_163_32

15. R  Hydroxyacyl CoANADP oxidoreductase
   3 oxo 5Z dodedecenyl CoA + H+ + NADPH <=> (R)-Hydroxydodecanoyl-5-en-CoA + NADP+  (cytosol)
   Genes: k141_159_17

16. 3 hydroxyacyl Coa dehydratase   3R  3 hydroxy  5Z  dodedecenyl CoA
   (R)-Hydroxydodecanoyl-5-en-CoA <=> Trans cis dodedeca 2 5 dienoyl CoA + H2O  (cytosol)
   Genes: k141_79_65

17. R hydroxy acyl CoA thioesterase  C121
   (R)-Hydroxydodecanoyl-5-en-CoA + H2O => 3 Hydroxydodecanoic 5 en acid + CoA + H+  (cytosol)

18. R 3 Hydroxyacid Acyl CoA Synthetase  C121
   3 Hydroxydodecanoic 5 en acid + ATP + CoA => (R)-Hydroxydodecanoyl-5-en-CoA + AMP + Diphosphate  (cytosol)
   Genes: k141_163_32

19. R  Hydroxyacyl CoANADP oxidoreductase
   3 oxo 6Z dodedecenyl CoA + H+ + NADPH <=> 3 hydroxy 6Z dodedecenyl CoA + NADP+  (cytosol)
   Genes: k141_159_17

20. 3 hydroxyacyl Coa dehydratase   R  3 hydroxy  6Z  dodedecenyl CoA
   3 hydroxy 6Z dodedecenyl CoA <=> Trans cis dodedec 2 6 dienoyl CoA + H2O  (cytosol)
   Genes: k141_79_65

21. R hydroxy acyl CoA thioesterase  C121d6
   3 hydroxy 6Z dodedecenyl CoA + H2O => 3 Hydroxydodecanoic 6 en acid + CoA + H+  (cytosol)

22. R 3 Hydroxyacid Acyl CoA Synthetase  C121d6
   3 Hydroxydodecanoic 6 en acid + ATP + CoA => 3 hydroxy 6Z dodedecenyl CoA + AMP + Diphosphate  (cytosol)
   Genes: k141_163_32

23. 3R  3 Hydroxyacyl CoANADP oxidoreductase, EC 1.1.1.36
   3-Oxotetradecanoyl-CoA + H+ + NADPH <=> (R)-3-hydroxytetradecanoyl-coa + NADP+  (cytosol)
   Genes: k141_159_17

24. 3 hydroxyacyl Coa dehydratase   3R  3 hydroxytetradecanoyl CoA
   (R)-3-hydroxytetradecanoyl-coa <=> H2O + Trans-Tetradec-2-enoyl-CoA  (cytosol)
   Genes: k141_79_65

25. R hydroxy acyl CoA thioesterase  C140
   (R)-3-hydroxytetradecanoyl-coa + H2O => 3 Hydroxytetradecanoic acid + CoA + H+  (cytosol)

26. R 3 Hydroxyacid Acyl CoA Synthetase  C140
   3 Hydroxytetradecanoic acid + ATP + CoA => (R)-3-hydroxytetradecanoyl-coa + AMP + Diphosphate  (cytosol)
   Genes: k141_163_32

27. R  Hydroxyacyl CoANADP oxidoreductase
   3 oxo 5Z tetradecenyl CoA + H+ + NADPH <=> 3 hydroxy 5Z tetradecenyl CoA + NADP+  (cytosol)
   Genes: k141_159_17

28. 3 hydroxyacyl Coa dehydratase   3R  3 hydroxy  5Z  tetradecenyl CoA
   3 hydroxy 5Z tetradecenyl CoA <=> H2O + Trans cis tetradeca 2 5 dienoyl CoA  (cytosol)
   Genes: k141_79_65

29. R hydroxy acyl CoA thioesterase  C141
   3 hydroxy 5Z tetradecenyl CoA + H2O => 3 hydroxy 5Z tetradecenic acid + CoA + H+  (cytosol)

30. R 3 Hydroxyacid Acyl CoA Synthetase  C141
   3 hydroxy 5Z tetradecenic acid + ATP + CoA => 3 hydroxy 5Z tetradecenyl CoA + AMP + Diphosphate  (cytosol)
   Genes: k141_163_32

31. R  Hydroxyacyl CoANADP oxidoreductase
   3 oxo 7Z tetradecenyl CoA + H+ + NADPH <=> (R)-3-hydroxy-cis-myristol-7-eoyl-CoA + NADP+  (cytosol)
   Genes: k141_159_17

32. 3 hydroxyacyl Coa dehydratase   3R  3 hydroxy  7Z  tetradecenyl CoA
   (R)-3-hydroxy-cis-myristol-7-eoyl-CoA <=> H2O + Trans cis tetradeca 2 7 dienoyl CoA  (cytosol)
   Genes: k141_79_65

33. R hydroxy acyl CoA thioesterase  C141
   (R)-3-hydroxy-cis-myristol-7-eoyl-CoA + H2O => 3 hydroxy cis myristol 7 en + CoA + H+  (cytosol)

34. R 3 Hydroxyacid Acyl CoA Synthetase  C141
   3 hydroxy cis myristol 7 en + ATP + CoA => (R)-3-hydroxy-cis-myristol-7-eoyl-CoA + AMP + Diphosphate  (cytosol)
   Genes: k141_163_32

35. R  Hydroxyacyl CoANADP oxidoreductase
   3 oxo 5Z 8Z tetradec dienyl CoA + H+ + NADPH <=> 3 hydroxy 5Z 8Z tetradecedienyl CoA + NADP+  (cytosol)
   Genes: k141_159_17

36. 3 hydroxyacyl Coa dehydratase   3R  3 hydroxy 5Z 8Z  tetradecedienyl CoA
   3 hydroxy 5Z 8Z tetradecedienyl CoA <=> H2O + Trans cis cis tetradec 2 5 8 trienoyl CoA  (cytosol)
   Genes: k141_79_65

37. R hydroxy acyl CoA thioesterase  C142
   3 hydroxy 5Z 8Z tetradecedienyl CoA + H2O => 3 hydroxy 5Z 8Z tetradecedienic acid + CoA + H+  (cytosol)

38. R 3 Hydroxyacid Acyl CoA Synthetase  C142
   3 hydroxy 5Z 8Z tetradecedienic acid + ATP + CoA => 3 hydroxy 5Z 8Z tetradecedienyl CoA + AMP + Diphosphate  (cytosol)
   Genes: k141_163_32

39. 3R  3 Hydroxyacyl CoANADP oxidoreductase, EC 1.1.1.36
   3-Oxohexanoyl-CoA + H+ + NADPH <=> (R)-Hydroxyhexanoyl-CoA + NADP+  (cytosol)
   Genes: k141_159_17

40. 3 hydroxyacyl Coa dehydratase   3R  3 hydroxyhexanoyl CoA
   (R)-Hydroxyhexanoyl-CoA <=> H2O + Trans-Hex-2-enoyl-CoA  (cytosol)
   Genes: k141_79_65

41. R hydroxy acyl CoA thioesterase  C60
   (R)-Hydroxyhexanoyl-CoA + H2O => 3 hydroxyhexanoic acid + CoA + H+  (cytosol)

42. R 3 Hydroxyacid Acyl CoA Synthetase  C60
   3 hydroxyhexanoic acid + ATP + CoA => (R)-Hydroxyhexanoyl-CoA + AMP + Diphosphate  (cytosol)
   Genes: k141_163_32

43. 3R  3 Hydroxyacyl CoANADP oxidoreductase
   3 oxoheptanoyl CoA + H+ + NADPH <=> 3 Hydroxyheptanoyl CoA + NADP+  (cytosol)
   Genes: k141_159_17

44. 3 hydroxyacyl Coa dehydratase   3R  3 hydroxyheptanoyl CoA
   3 Hydroxyheptanoyl CoA <=> H2O + Hep 2 enoyl CoA  (cytosol)
   Genes: k141_79_65

45. R hydroxy acyl CoA thioesterase  C70
   3 Hydroxyheptanoyl CoA + H2O => 3 hydroxyheptanoic acid + CoA + H+  (cytosol)

46. R 3 Hydroxyacid Acyl CoA Synthetase  C70
   3 hydroxyheptanoic acid + ATP + CoA => 3 Hydroxyheptanoyl CoA + AMP + Diphosphate  (cytosol)
   Genes: k141_163_32

47. 3R  3 Hydroxyacyl CoANADP oxidoreductase
   3 Oxononanoyl CoA + H+ + NADPH <=> 3 Hydroxynonanoyl CoA + NADP+  (cytosol)
   Genes: k141_159_17

48. 3 hydroxyacyl Coa dehydratase   3R  3 hydroxynonanoyl CoA
   3 Hydroxynonanoyl CoA <=> H2O + Nona 2 enoyl CoA  (cytosol)
   Genes: k141_79_65

49. R hydroxy acyl CoA thioesterase  C90
   3 Hydroxynonanoyl CoA + H2O => 3 hydroxynonanoic acid + CoA + H+  (cytosol)

50. R 3 Hydroxyacid Acyl CoA Synthetase  C90
   3 hydroxynonanoic acid + ATP + CoA => 3 Hydroxynonanoyl CoA + AMP + Diphosphate  (cytosol)
   Genes: k141_163_32

51. R  Hydroxyacyl CoANADP oxidoreductase
   3 Oxophenyldecanoyl CoA + H+ + NADPH <=> 3 Hydroxyphenyldecanoyl CoA + NADP+  (cytosol)
   Genes: k141_159_17

52. 3 hydroxyacyl Coa dehydratase   3R  3 hydroxyphenyldecanoyl CoA
   3 Hydroxyphenyldecanoyl CoA <=> H2O + Phenyl deca 2 enoyl CoA  (cytosol)
   Genes: k141_79_65

53. R hydroxy phenyl acyl CoA thioesterase  Phenyl C100
   3 Hydroxyphenyldecanoyl CoA + H2O => 3 Hydroxy 10 phenyldecanoic acid + CoA + H+  (cytosol)

54. R 3 Hydroxyacid Acyl CoA Synthetase  Phenyl C100
   3 Hydroxy 10 phenyldecanoic acid + ATP + CoA => 3 Hydroxyphenyldecanoyl CoA + AMP + Diphosphate  (cytosol)
   Genes: k141_163_32

55. R  Hydroxyacyl CoANADP oxidoreductase
   3 Oxophenylbutanoyl CoA + H+ + NADPH <=> 3 Hydroxyphenylbutanoyl CoA + NADP+  (cytosol)
   Genes: k141_159_17

56. 3 hydroxyacyl Coa dehydratase   3R  3 hydroxyphenylbutanoyl CoA
   3 Hydroxyphenylbutanoyl CoA <=> H2O + 4 Phenyl but 2 enoyl CoA  (cytosol)
   Genes: k141_79_65

57. R hydroxy phenyl acyl CoA thioesterase  Phenyl C40
   3 Hydroxyphenylbutanoyl CoA + H2O => 3 Hydroxyphenylbutanoic acid + CoA + H+  (cytosol)

58. R 3 Hydroxyacid Acyl CoA Synthetase  Phenyl C40
   3 Hydroxyphenylbutanoic acid + ATP + CoA => 3 Hydroxyphenylbutanoyl CoA + AMP + Diphosphate  (cytosol)
   Genes: k141_163_32

59. R  Hydroxyacyl CoANADP oxidoreductase
   3 Oxophenylpentanoyl CoA + H+ + NADPH <=> 3 Hydroxyphenylpentanoyl CoA + NADP+  (cytosol)
   Genes: k141_159_17

60. 3 hydroxyacyl Coa dehydratase   3R  3 hydroxyphenylpentanoyl CoA
   3 Hydroxyphenylpentanoyl CoA <=> H2O + Phenyl pent 2 enoyl CoA  (cytosol)
   Genes: k141_79_65

61. R hydroxy phenyl acyl CoA thioesterase  Phenyl C50
   3 Hydroxyphenylpentanoyl CoA + H2O => 3 Hydroxy 5 phenylpentanoic acic + CoA + H+  (cytosol)

62. R 3 Hydroxyacid Acyl CoA Synthetase  Phenyl C50
   3 Hydroxy 5 phenylpentanoic acic + ATP + CoA => 3 Hydroxyphenylpentanoyl CoA + AMP + Diphosphate  (cytosol)
   Genes: k141_163_32

63. R  Hydroxyacyl CoANADP oxidoreductase
   3 Oxophenylhexanoyl CoA + H+ + NADPH <=> 3 Hydroxyphenylhexanoyl CoA + NADP+  (cytosol)
   Genes: k141_159_17

64. 3 hydroxyacyl Coa dehydratase   3R  3 hydroxyphenylhexanoyl CoA
   3 Hydroxyphenylhexanoyl CoA <=> H2O + Phenyl hexa 2 enoyl CoA  (cytosol)
   Genes: k141_79_65

65. R hydroxy phenyl acyl CoA thioesterase  Phenyl C60
   3 Hydroxyphenylhexanoyl CoA + H2O => 3 Hydroxy 6 phenylhexanoic acid + CoA + H+  (cytosol)

66. R 3 Hydroxyacid Acyl CoA Synthetase  Phenyl C60
   3 Hydroxy 6 phenylhexanoic acid + ATP + CoA => 3 Hydroxyphenylhexanoyl CoA + AMP + Diphosphate  (cytosol)
   Genes: k141_163_32

67. R  Hydroxyacyl CoANADP oxidoreductase
   3 Oxophenylheptanoyl CoA + H+ + NADPH <=> 3 Hydroxyphenylheptanoyl CoA + NADP+  (cytosol)
   Genes: k141_159_17

68. 3 hydroxyacyl Coa dehydratase   3R  3 hydroxyphenylheptanoyl CoA
   3 Hydroxyphenylheptanoyl CoA <=> H2O + Phenyl hepta 2 enoyl CoA  (cytosol)
   Genes: k141_79_65

69. R hydroxy phenyl acyl CoA thioesterase  Phenyl C70
   3 Hydroxyphenylheptanoyl CoA + H2O => 3 Hydroxy 7 phenylheptanoic acid + CoA + H+  (cytosol)

70. R 3 Hydroxyacid Acyl CoA Synthetase  Phenyl C70
   3 Hydroxy 7 phenylheptanoic acid + ATP + CoA => 3 Hydroxyphenylheptanoyl CoA + AMP + Diphosphate  (cytosol)
   Genes: k141_163_32

71. R  Hydroxyacyl CoANADP oxidoreductase
   3 Oxophenyloctanoyl CoA + H+ + NADPH <=> 3 Hydroxyphenyloctanoyl CoA + NADP+  (cytosol)
   Genes: k141_159_17

72. 3 hydroxyacyl Coa dehydratase   3R  3 hydroxyphenyloctanoyl CoA
   3 Hydroxyphenyloctanoyl CoA <=> H2O + Phenyl octa 2 enoyl CoA  (cytosol)
   Genes: k141_79_65

73. R hydroxy phenyl acyl CoA thioesterase  Phenyl C80
   3 Hydroxyphenyloctanoyl CoA + H2O => 3 Hydroxy 8 phenyloctanoic acid + CoA + H+  (cytosol)

74. R 3 Hydroxyacid Acyl CoA Synthetase  Phenyl C80
   3 Hydroxy 8 phenyloctanoic acid + ATP + CoA => 3 Hydroxyphenyloctanoyl CoA + AMP + Diphosphate  (cytosol)
   Genes: k141_163_32

75. R  Hydroxyacyl CoANADP oxidoreductase
   3 Oxophenylnonanoyl CoA + H+ + NADPH <=> 3 Hydroxyphenylnonanoyl CoA + NADP+  (cytosol)
   Genes: k141_159_17

76. 3 hydroxyacyl Coa dehydratase   3R  3 hydroxyphenylnonanoyl CoA
   3 Hydroxyphenylnonanoyl CoA <=> H2O + Phenyl nona 2 enoyl CoA  (cytosol)
   Genes: k141_79_65

77. R hydroxy phenyl acyl CoA thioesterase  Phenyl C90
   3 Hydroxyphenylnonanoyl CoA + H2O => 3 Hydroxy 9 phenylnonanoic acid + CoA + H+  (cytosol)

78. R 3 Hydroxyacid Acyl CoA Synthetase  Phenyl C90
   3 Hydroxy 9 phenylnonanoic acid + ATP + CoA => 3 Hydroxyphenylnonanoyl CoA + AMP + Diphosphate  (cytosol)
   Genes: k141_163_32

79. R  Hydroxyacyl CoANADP oxidoreductase
   3 Oxo 6 acetylthiohexanoyl CoA + H+ + NADPH <=> 3 Hydroxy 6 acetylthiohexanoyl CoA + NADP+  (cytosol)
   Genes: k141_159_17

80. 3 hydroxyacyl Coa dehydratase   3R  3 hydroxy 6 acetylthiohexanoyl CoA
   3 Hydroxy 6 acetylthiohexanoyl CoA <=> 6 acetylthiohex 2 enoyl CoA + H2O  (cytosol)
   Genes: k141_79_65

81. R hydroxy acetylthio acyl CoA thioesterase  Acetylthio C60
   3 Hydroxy 6 acetylthiohexanoyl CoA + H2O => 3 Hydroxy 6acetylthiohexanoic acid + CoA + H+  (cytosol)

82. R 3 Hydroxyacid Acyl CoA Synthetase  Acetylthio C60
   3 Hydroxy 6acetylthiohexanoic acid + ATP + CoA => 3 Hydroxy 6 acetylthiohexanoyl CoA + AMP + Diphosphate  (cytosol)
   Genes: k141_163_32

83. R 3 Hydroxyacid Acyl CoA Synthetase  C101
   3 Hydroxy 4Z decenic acid + ATP + CoA => 3 Hydroxy 4Z decenoyl CoA + AMP + Diphosphate  (cytosol)
   Genes: k141_163_32

84. 3 hydroxyacyl Coa dehydratase   R  3 hydroxy  4Z  decenyl CoA
   3 Hydroxy 4Z decenoyl CoA <=> 2 trans 4 cis decadienoyl CoA + H2O  (cytosol)
   Genes: k141_79_65

85. R hydroxy phenyl acyl CoA thioesterase  C101
   3 Hydroxy 4Z decenoyl CoA + H2O => 3 Hydroxy 4Z decenic acid + CoA + H+  (cytosol)

86. R 3 Hydroxyacid Acyl CoA Synthetase  C160
   3 Hydroxyhexadecanoic acid + ATP + CoA => 3 Hydroxyhexadecanoyl CoA + AMP + Diphosphate  (cytosol)
   Genes: k141_163_32

87. 3 hydroxyacyl Coa dehydratase   3R  3 hydroxyhexadecanoyl CoA
   3 Hydroxyhexadecanoyl CoA <=> H2O + Trans-Hexadec-2-enoyl-CoA  (cytosol)
   Genes: k141_79_65

88. R hydroxy acyl CoA thioesterase  C160
   3 Hydroxyhexadecanoyl CoA + H2O => 3 Hydroxyhexadecanoic acid + CoA + H+  (cytosol)

89. R 3 Hydroxyacid Acyl CoA Synthetase  C50
   3 Hydroxypentanoic acid + ATP + CoA => 3 Hydroxpypentoyl CoA + AMP + Diphosphate  (cytosol)
   Genes: k141_163_32

90. 3 hydroxyacyl Coa dehydratase   3R  3 hydroxypentanoyl CoA
   3 Hydroxpypentoyl CoA <=> H2O + Pent-2-enoyl-CoA  (cytosol)
   Genes: k141_79_65

91. R hydroxy acyl CoA thioesterase  C50
   3 Hydroxpypentoyl CoA + H2O => 3 Hydroxypentanoic acid + CoA + H+  (cytosol)

92. R 3 Hydroxyacid Acyl CoA Synthetase  Acetylthio C40
   3 Hydroxy 4 acetylthiobutanoic acid + ATP + CoA => 3 Hydroxy 4 acetylthiobutanyl CoA + AMP + Diphosphate  (cytosol)
   Genes: k141_163_32

93. 3 hydroxyacyl Coa dehydratase   3R  3 hydroxy 4 acetylthiobutanoyl CoA
   3 Hydroxy 4 acetylthiobutanyl CoA <=> 4 acetylthiobut 2 enoyl CoA + H2O  (cytosol)
   Genes: k141_79_65

94. R hydroxy acetylthio acyl CoA thioesterase  Acetylthio C40
   3 Hydroxy 4 acetylthiobutanyl CoA + H2O => 3 Hydroxy 4 acetylthiobutanoic acid + CoA + H+  (cytosol)